Tryptophan metabolism in Yersinia pseudotuberculosis IP 32953
Subsystem of AGORA2 Yersinia pseudotuberculosis IP 32953, a genome-scale metabolic model of Yersinia pseudotuberculosis IP 32953, version 2.01. It holds 16 reactions and 28 genes.

- 5-hydroxy-L-tryptophan + proton => Carbon dioxide + Serotonin in the cytosol. 5-Hydroxy-L-Tryptophan Decarboxy-Lyase (EC 4.1.1.28), encoded by BZ17_RS13235 or ppc [WP_011191467.1].
- 5-hydroxykynurenine + proton => 5-Hydroxykynurenamine + Carbon dioxide in the cytosol. 5-Hydroxykynurenamine Decarboxy-Lyase (EC 4.1.1.28), encoded by BZ17_RS13235 or ppc [WP_011191467.1].
- 2 Acetyl-CoA <=> Acetoacetyl-CoA + Coenzyme A in the cytosol. Acetyl Coenzyme A C-Acetyltransferase (EC 2.3.1.9), encoded by (BZ17_RS20950 or fadA [WP_002211545.1] or BZ17_RS12345 or fadI [WP_002209704.1]) or (BZ17_RS20950 or BZ17_RS12345).
- chorismate + L-glutamine => anthranilate + L-glutamate + proton + Pyruvate in the cytosol. anthranilate synthase (EC 4.1.3.27), encoded by 273123.1.2427_1.peg or 273123.1.2615_2.peg or 273123.1.2616_1.peg.
- anthranilate + 5-Phospho-alpha-D-ribose 1-diphosphate => Diphosphate + N-(5-Phospho-D-ribosyl)anthranilate in the cytosol. anthranilate phosphoribosyltransferase (EC 2.4.2.18), encoded by 273123.1.2614_5.peg.
- N-(5-Phospho-D-ribosyl)anthranilate <=> 1-(2-Carboxyphenylamino)-1-deoxy-D-ribulose 5-phosphate in the cytosol. phosphoribosylanthranilate isomerase (EC 5.3.1.24), encoded by 273123.1.2613_9_6.peg.
- 1-(2-Carboxyphenylamino)-1-deoxy-D-ribulose 5-phosphate + proton => C-(3-Indolyl)-glycerol 3-phosphate + Carbon dioxide + Water in the cytosol. indole-3-glycerol-phosphate synthase (EC 4.1.1.48), encoded by 273123.1.2613_9_6.peg.
- C-(3-Indolyl)-glycerol 3-phosphate + L-serine => Glyceraldehyde 3-phosphate + Water + L-tryptophan in the cytosol. tryptophan synthase (indoleglycerol phosphate) (EC 4.2.1.20), encoded by 273123.1.2611_10.peg or 273123.1.2612_11.peg.
- C-(3-Indolyl)-glycerol 3-phosphate <=> Glyceraldehyde 3-phosphate + Indole in the cytosol. (1S,2R)-1-C-(indol-3-yl)glycerol 3-phosphate (EC 4.2.1.20), encoded by (BZ17_RS02275 and BZ17_RS02280) or (BZ17_RS12365 or hemB [WP_002211541.1]).
- Indole + L-serine => Water + L-tryptophan in the cytosol. tryptophan synthase (indole) (EC 4.2.1.122, 4.2.1.20), encoded by (BZ17_RS02280 and BZ17_RS02275) or (hemB [WP_002211541.1] or BZ17_RS12365).
- proton + L-tryptophan => Carbon dioxide + Tryptamine in the cytosol. L-Tryptophan Decarboxy-Lyase (EC 4.1.1.28), encoded by BZ17_RS07065 or (ppc [WP_011191467.1] or BZ17_RS13235).
- chorismate + Ammonium => anthranilate + Water + proton + Pyruvate in the cytosol. anthranilate synthase 2 (EC 4.1.3.27), encoded by BZ17_RS02260 and (BZ17_RS03095 or BZ17_RS02255).
- 5-(beta-Formylethyl)-4,6-dihydroxypicolinate + Water + Nicotinamide adenine dinucleotide phosphate <=> 5-(beta-Carboxyethyl)-4,6-dihydroxypicolinate + 2 proton + Nicotinamide adenine dinucleotide phosphate - reduced in the cytosol. 5-(2-Formylethyl)-4,6-dihydroxypicolinate: NADP+ Oxidoreductase, encoded by EL213_RS06985 [WP_002209726.1] or WP_011193254.1 or BZ17_RS14770.
- 5-(beta-Formylethyl)-4,6-dihydroxypicolinate + Water + Nicotinamide adenine dinucleotide <=> 5-(beta-Carboxyethyl)-4,6-dihydroxypicolinate + 2 proton + Nicotinamide adenine dinucleotide - reduced in the cytosol. 5-(2-Formylethyl)-4,6-dihydroxypicolinate: NAD+ Oxidoreductase, encoded by WP_011193254.1 or BZ17_RS14770 or EL213_RS06985 [WP_002209726.1].
- 2 3-hydroxyanthranilate + 4 O2 => Cinnavalininate + 2 Hydrogen peroxide + 4 proton + 2 superoxide in the cytosol. Catalase (EC 1.11.1.6), encoded by BZ17_RS07005 or WP_002228030.1 or BZ17_RS09395.
- cis,cis-2-amino-3-(3-oxoprop-1-enyl)but-2-enedioate + proton => 2-aminomuconate 6-semialdehyde(1-) + Carbon dioxide in the cytosol. Picolinic Acid Decarboxylase (EC 4.1.1.45), encoded by pckA [WP_011193240.1].

Genes: BZ17_RS13235, ppc, BZ17_RS20950, fadA, BZ17_RS12345, fadI, 273123.1.2614_5.peg, 273123.1.2427_1.peg, 273123.1.2615_2.peg, 273123.1.2616_1.peg, BZ17_RS02260, BZ17_RS03095, BZ17_RS02255, EL213_RS06985, WP_011193254.1, BZ17_RS14770, BZ17_RS07005, WP_002228030.1, BZ17_RS09395, 273123.1.2613_9_6.peg, BZ17_RS07065, pckA, 273123.1.2611_10.peg, 273123.1.2612_11.peg, BZ17_RS02280, BZ17_RS02275, hemB, BZ17_RS12365